Cardiolipin Biosynthesis CL(i-12:0/a-21:0/i-19:0/i-13:0)[rac] (PW579532)

Organism: Bos taurus
Category: Metabolic
Propagated by homology from PW375929

Description:
Cardiolipin (CL) is an important component of the inner mitochondrial membrane where it constitutes about 20% of the total lipid composition. It is essential for the optimal function of numerous enzymes that are involved in mitochondrial energy metabolism (Wikipedia). Cardiolipin biosynthesis occurs mainly in the mitochondria, but there also exists an alternative synthesis route for CDP-diacylglycerol that takes place in the endoplasmic reticulum. This second route may supplement this pathway. All membrane-localized enzymes are coloured dark green in the image. First, dihydroxyacetone phosphate (or glycerone phosphate) from glycolysis is used by the cytosolic enzyme glycerol-3-phosphate dehydrogenase [NAD(+)] to synthesize sn-glycerol 3-phosphate. Second, the mitochondrial outer membrane enzyme glycerol-3-phosphate acyltransferase esterifies an acyl-group to the sn-1 position of sn-glycerol 3-phosphate to form 1-acyl-sn-glycerol 3-phosphate (lysophosphatidic acid or LPA). Third, the enzyme 1-acyl-sn-glycerol-3-phosphate acyltransferase converts LPA into phosphatidic acid (PA or 1,2-diacyl-sn-glycerol 3-phosphate) by esterifying an acyl-group to the sn-2 position of the glycerol backbone. PA is then transferred to the inner mitochondrial membrane to continue cardiolipin synthesis. Fourth, magnesium-dependent phosphatidate cytidylyltransferase catalyzes the conversion of PA into CDP-diacylglycerol. Fifth, CDP-diacylglycerol--glycerol-3-phosphate 3-phosphatidyltransferase synthesizes phosphatidylglycerophosphate (PGP). Sixth, phosphatidylglycerophosphatase and protein-tyrosine phosphatase dephosphorylates PGP to form phosphatidylglycerol (PG). Last, cardiolipin synthase catalyzes the synthesis of cardiolipin by transferring a phosphatidyl group from a second CDP-diacylglycerol to PG. It requires a divalent metal cation cofactor.

Reactions among these elements:
1. Dihydroxyacetone phosphate + NADH => Glycerol 3-phosphate + NAD; enzyme: Glycerol-3-phosphate dehydrogenase [NAD(+)], cytoplasmic (GPD1)
2. Isododecanoyl-CoA + Glycerol 3-phosphate => Coenzyme A + LysoPA(i-12:0/0:0); enzyme: Glycerol-3-phosphate acyltransferase
3. LysoPA(i-12:0/0:0) + Anteisoheneicosanoyl-CoA => PA(i-12:0/a-21:0) + Coenzyme A; enzyme: 1-Acyl-sn-glycerol-3-phosphate acyltransferase epsilon
4. Cytidine triphosphate + PA(i-12:0/a-21:0) => Pyrophosphate + CDP-DG(i-12:0/a-21:0); enzyme: Phosphatidate cytidylyltransferase 2
5. CDP-DG(i-12:0/a-21:0) + Glycerol 3-phosphate => PGP(i-12:0/a-21:0) + Cytidine monophosphate; enzyme: CDP-diacylglycerol--glycerol-3-phosphate 3-phosphatidyltransferase, mitochondrial

Proteins:
Glycerol-3-phosphate dehydrogenase [NAD(+)], cytoplasmic (GPD1, Q5EA88); Glycerol-3-phosphate dehydrogenase [NAD(+)], cytoplasmic (GPD1, Q2HJE6); Phosphatidate cytidylyltransferase 2 (CDS2, A0JNC1); CDP-diacylglycerol--glycerol-3-phosphate 3-phosphatidyltransferase, mitochondrial (PGS1, Q2KJ28); Glycerol-3-phosphate acyltransferase; 1-Acyl-sn-glycerol-3-phosphate acyltransferase epsilon; Phosphatidylglycerophosphatase and protein-tyrosine phosphatase 1; Cardiolipin synthase

Genes in the diagram:
GPAM, AGPAT4, PTPMT1, CRLS1

Metabolites:
Anteisoheneicosanoyl-CoA; CDP-DG(i-12:0/a-21:0); CDP-DG(i-19:0/i-13:0); Coenzyme A; Cytidine monophosphate; Cytidine triphosphate; Dihydroxyacetone phosphate; Glycerol 3-phosphate; Hydrogen Ion; Isododecanoyl-CoA; LysoPA(i-12:0/0:0); NAD; NADH; PA(i-12:0/a-21:0); PG(16:0/16:0); PGP(i-12:0/a-21:0); Phosphate; Pyrophosphate; Water